Pathway: Metabolic pathways - Leishmania martiniquensis (part 4 of 5)
KEGG pathway lmat01100
Organism: Leishmania martiniquensis (Eukaryotes > Protists > Euglenozoa > Kinetoplasts)
Derived from the reference map by orthology, which does not show that the pathway is active here.

Further reactions
* L-erythro-4-Hydroxyglutamate <=> L-4-Hydroxyglutamate semialdehyde. L-erythro-4-Hydroxyglutamate + NADH + H+ <=> L-4-Hydroxyglutamate semialdehyde + NAD+ + H2O (R05051, EC 1.2.1.88). Catalysed by 1-pyrroline-5-carboxylate dehydrogenase: LSCM1_08060.
* Pyridoxine <=> Pyridoxine phosphate. ATP + Pyridoxine <=> ADP + Pyridoxine phosphate (R01909, EC 2.7.1.35). Catalysed by pyridoxine kinase: LSCM1_03749 (92513794).
* Glycine <=> L-Threonine. L-Threonine <=> Glycine + Acetaldehyde (R00751, EC 4.1.2.48). Catalysed by threonine aldolase: LSCM1_08188 (92518038).
* Acetate <=> Acetyl adenylate. ATP + Acetate <=> Diphosphate + Acetyl adenylate (R00316, EC 6.2.1.1). Catalysed by acetyl-CoA synthetase: LSCM1_06053, LSCM1_06082.
* Acetyl adenylate <=> Acetyl-CoA. Acetyl adenylate + CoA <=> AMP + Acetyl-CoA (R00236, EC 6.2.1.1). Catalysed by acetyl-CoA synthetase: LSCM1_06053, LSCM1_06082.
* Acetaldehyde <=> Acetate. Acetaldehyde + NAD+ + H2O <=> Acetate + NADH + H+ (R00710, EC 1.2.1.3). Catalysed by aldehyde dehydrogenase (NAD+): LSCM1_05316.
* Pyruvate <=> (R)-Lactate. (R)-Lactate + 2 Ferricytochrome c <=> Pyruvate + 2 Ferrocytochrome c + 2 H+ (R00197, EC 1.1.2.4). Catalysed by D-lactate dehydrogenase (cytochrome): LSCM1_03554 (92513604).
* Pyruvate <=> Acetyl-CoA. Pyruvate + CoA + NAD+ <=> Acetyl-CoA + CO2 + NADH + H+ (R00209, EC 1.2.1.104). Catalysed by pyruvate dehydrogenase E1 component subunit alpha: LSCM1_06780 (92516698); pyruvate dehydrogenase E1 component subunit beta: LSCM1_05388 (92515365); dihydrolipoyl dehydrogenase: LSCM1_01574, LSCM1_01993, LSCM1_04471; pyruvate dehydrogenase E2 component (dihydrolipoyllysine-residue acetyltransferase): LSCM1_00279 (92510443), LSCM1_04639 (92514649).
* Pyruvate <=> L-Cysteine. L-Cysteine + H2O <=> Hydrogen sulfide + Pyruvate + Ammonia (R00782, EC 4.4.1.13). Catalysed by cysteine-S-conjugate beta-lyase: LSCM1_01916, LSCM1_04846.
* L-Cystine <=> Thiocysteine. L-Cystine + H2O <=> Pyruvate + Ammonia + Thiocysteine (R02408, EC 4.4.1.13). Catalysed by cysteine-S-conjugate beta-lyase: LSCM1_01916, LSCM1_04846.
* L-Cysteate <=> 3-Sulfopyruvate. L-Cysteate + 2-Oxoglutarate <=> 3-Sulfopyruvate + L-Glutamate (R02433, EC 2.6.1.1). Catalysed by aspartate aminotransferase, cytoplasmic: LSCM1_00835; aspartate aminotransferase, mitochondrial: LSCM1_04986.
* Pyruvate <=> Mercaptopyruvate. Mercaptopyruvate + Thioredoxin <=> Hydrogen sulfide + Pyruvate + Thioredoxin disulfide (R03105, EC 2.8.1.2). Catalysed by thiosulfate/3-mercaptopyruvate sulfurtransferase: LSCM1_07774 (92517643).
* 3-Sulfinylpyruvate <=> 3-Sulfino-L-alanine. 3-Sulfino-L-alanine + 2-Oxoglutarate <=> 3-Sulfinylpyruvate + L-Glutamate (R02619, EC 2.6.1.1). Catalysed by aspartate aminotransferase, cytoplasmic: LSCM1_00835; aspartate aminotransferase, mitochondrial: LSCM1_04986.
* L-Cysteine + [Enzyme]-cysteine <=> [Enzyme]-S-sulfanylcysteine. [Enzyme]-cysteine + L-Cysteine <=> [Enzyme]-S-sulfanylcysteine + L-Alanine (R07460, EC 2.8.1.7). Catalysed by cysteine desulfurase: LSCM1_03454 (92513508).
* Mercaptopyruvate <=> L-Cysteine. L-Cysteine + 2-Oxoglutarate <=> Mercaptopyruvate + Glutamate (R00896, EC 2.6.1.1). Catalysed by aspartate aminotransferase, cytoplasmic: LSCM1_00835; aspartate aminotransferase, mitochondrial: LSCM1_04986.
* Phosphoenolpyruvate <=> Pyruvate. Nucleoside triphosphate + Pyruvate <=> NDP + Phosphoenolpyruvate (R02320, EC 2.7.1.40). Catalysed by pyruvate kinase: LSCM1_00759, LSCM1_00760, LSCM1_07253.
* 2-Oxoglutarate <=> Succinyl-CoA. 2-Oxoglutarate + CoA + NAD+ <=> Succinyl-CoA + CO2 + NADH + H+ (R08549, EC 1.2.1.105). Catalysed by 2-oxoglutarate dehydrogenase E1 component: LSCM1_00372, LSCM1_03433; dihydrolipoyl dehydrogenase: LSCM1_01574, LSCM1_01993, LSCM1_04471; 2-oxoglutarate dehydrogenase E2 component (dihydrolipoamide succinyltransferase): LSCM1_03276.
* trans,trans-Farnesyl diphosphate <=> Squalene. 2 trans,trans-Farnesyl diphosphate + NADPH + H+ <=> Squalene + 2 Diphosphate + NADP+ (R06223, EC 2.5.1.21). Catalysed by farnesyl-diphosphate farnesyltransferase: LSCM1_01609.
* Lanosterol <=> 4,4-Dimethyl-5alpha-cholesta-8,14,24-trien-3beta-ol. Lanosterol + 6 Reduced ferredoxin + 6 H+ + 3 Oxygen <=> 4,4-Dimethyl-5alpha-cholesta-8,14,24-trien-3beta-ol + Formate + 6 Oxidized ferredoxin + 4 H2O (R12323, EC 1.14.15.36). Catalysed by sterol 14alpha-demethylase: LSCM1_06615.
* Succinate semialdehyde <=> 2,4-Dihydroxyhept-2-enedioate. Succinate semialdehyde + Pyruvate <=> 2,4-Dihydroxyhept-2-enedioate (R01647, EC 4.1.2.52). Catalysed by 4-hydroxy-2-oxoheptanedioate aldolase: LSCM1_05417 (92515393).
* 2-Methylpropanoyl-CoA <=> 2-Methylprop-2-enoyl-CoA. 2-Methylpropanoyl-CoA + Acceptor <=> 2-Methylprop-2-enoyl-CoA + Reduced acceptor (R02661, EC 1.3.8.5). Catalysed by short-chain 2-methylacyl-CoA dehydrogenase: LSCM1_01030.
* 2-Methylprop-2-enoyl-CoA <=> (S)-3-Hydroxyisobutyryl-CoA. 2-Methylprop-2-enoyl-CoA + H2O <=> (S)-3-Hydroxyisobutyryl-CoA (R04224, EC 4.2.1.17). Catalysed by enoyl-CoA hydratase: LSCM1_04518.
* (S)-3-Hydroxyisobutyryl-CoA <=> (S)-3-Hydroxyisobutyrate. (S)-3-Hydroxyisobutyryl-CoA + H2O <=> CoA + (S)-3-Hydroxyisobutyrate (R05064, EC 3.1.2.4). Catalysed by 3-hydroxyisobutyryl-CoA hydrolase: LSCM1_02026.
* (S)-Methylmalonate semialdehyde <=> Methylmalonate. (S)-Methylmalonate semialdehyde + NAD+ + H2O <=> Methylmalonate + NADH + H+ (R03869, EC 1.2.1.3). Catalysed by aldehyde dehydrogenase (NAD+): LSCM1_05316.
* 2-Methylpropanoyl-CoA <=> [Dihydrolipoyllysine-residue (2-methylpropanoyl)transferase] S-(2-methylpropanoyl)dihydrolipoyllysine. 2-Methylpropanoyl-CoA + Enzyme N6-(dihydrolipoyl)lysine <=> CoA + [Dihydrolipoyllysine-residue (2-methylpropanoyl)transferase] S-(2-methylpropanoyl)dihydrolipoyllysine (R02662, EC 2.3.1.168). Catalysed by 2-oxoisovalerate dehydrogenase E2 component (dihydrolipoyl transacylase): LSCM1_07694.
* L-Phenylalanine <=> Phenethylamine. L-Phenylalanine <=> Phenethylamine + CO2 (R00699, EC 4.1.1.28). Catalysed by aromatic-L-amino-acid/L-tryptophan decarboxylase: LSCM1_03867.
* L-Phenylalanine <=> L-Tyrosine. Tetrahydrobiopterin + L-Phenylalanine + Oxygen <=> Dihydrobiopterin + L-Tyrosine + H2O (R01795, EC 1.14.16.1). Catalysed by phenylalanine-4-hydroxylase: LSCM1_03151 (92513215).
* D-Ribulose 5-phosphate <=> D-Ribulose. ATP + D-Ribulose <=> ADP + D-Ribulose 5-phosphate (R01526, EC 2.7.1.16). Catalysed by L-ribulokinase: LSCM1_00006 (92510179).
* GMP <=> GDP. GDP + H2O <=> GMP + Orthophosphate (R00328, EC 3.6.1.6). Catalysed by ectonucleoside triphosphate diphosphohydrolase 5/6: LSCM1_06812 (92516729).
* Guanosine 3'-diphosphate 5'-triphosphate <=> Guanosine 3',5'-bis(diphosphate). Guanosine 3'-diphosphate 5'-triphosphate + H2O <=> Guanosine 3',5'-bis(diphosphate) + Orthophosphate (R03409, EC 3.6.1.11). Catalysed by exopolyphosphatase: LSCM1_08168 (92518019).
* GDP <=> GTP. GTP + Pyruvate <=> GDP + Phosphoenolpyruvate (R00430, EC 2.7.1.40). Catalysed by pyruvate kinase: LSCM1_00759, LSCM1_00760, LSCM1_07253.
* GTP <=> 3',5'-Cyclic GMP. GTP <=> 3',5'-Cyclic GMP + Diphosphate (R00434, EC 4.6.1.1). Catalysed by adenylate cyclase: LSCM1_05467 (92515442), LSCM1_05501 (92515468).
* 3',5'-Cyclic GMP <=> GMP. 3',5'-Cyclic GMP + H2O <=> GMP (R01234, EC 3.1.4.17). Catalysed by 3',5'-cyclic-nucleotide phosphodiesterase: LSCM1_06756 (92516676).
* Guanosine <=> Guanine. Guanosine + H2O <=> Guanine + D-Ribose (R01677, EC 3.2.2.1). Catalysed by purine nucleosidase: LSCM1_04568 (92514583).
* Guanine <=> GMP. GMP + Diphosphate <=> Guanine + 5-Phospho-alpha-D-ribose 1-diphosphate (R01229, EC 2.4.2.8). Catalysed by hypoxanthine phosphoribosyltransferase: LSCM1_04677 (92514686).
* Xanthosine <=> Xanthine. Xanthosine + H2O <=> Xanthine + D-Ribose (R02143, EC 3.2.2.1). Catalysed by purine nucleosidase: LSCM1_04568.
* Xanthine <=> Xanthosine 5'-phosphate. Xanthosine 5'-phosphate + Diphosphate <=> Xanthine + 5-Phospho-alpha-D-ribose 1-diphosphate (R02142, EC 2.4.2.8). Catalysed by hypoxanthine phosphoribosyltransferase: LSCM1_04677.
* dGTP <=> dGMP. dGTP + H2O <=> dGMP + Diphosphate (R01855, EC 3.6.1.-). Catalysed by XTP/dITP diphosphohydrolase: LSCM1_00494 (92510656).
* Deoxyguanosine <=> dGMP. dGMP + H2O <=> Deoxyguanosine + Orthophosphate (R01968, EC 3.1.3.89). Catalysed by 5'-deoxynucleotidase: LSCM1_01175 (92511312).
* Dihydrofolate <=> Folate. Dihydrofolate + NAD+ <=> Folate + NADH + H+ (R02235, EC 1.5.1.3). Catalysed by dihydrofolate reductase / thymidylate synthase: LSCM1_07994.
* Folate <=> Tetrahydrofolate. Tetrahydrofolate + 2 NAD+ <=> Folate + 2 NADH + 2 H+ (R00937, EC 1.5.1.3). Catalysed by dihydrofolate reductase / thymidylate synthase: LSCM1_07994.
* Tetrahydrofolate <=> 10-Formyltetrahydrofolate. L-Methionyl-tRNA + 10-Formyltetrahydrofolate <=> Tetrahydrofolate + N-Formylmethionyl-tRNA (R03940, EC 2.1.2.9). Catalysed by methionyl-tRNA formyltransferase: LSCM1_01876 (92511986).
* Folate <=> Tetrahydrofolate. Tetrahydrofolate + 2 NADP+ <=> Folate + 2 NADPH + 2 H+ (R00940, EC 1.5.1.3). Catalysed by dihydrofolate reductase / thymidylate synthase: LSCM1_07994.
* Dihydrofolate <=> Folate. Dihydrofolate + NADP+ <=> Folate + NADPH + H+ (R02236, EC 1.5.1.3). Catalysed by dihydrofolate reductase / thymidylate synthase: LSCM1_07994.
* Thiosulfate <=> Sulfite. Thiosulfate + Cyanide ion <=> Sulfite + Thiocyanate (R01931, EC 2.8.1.1). Catalysed by thiosulfate/3-mercaptopyruvate sulfurtransferase: LSCM1_07774.
* AMP <=> Adenosine. ATP + Adenosine <=> ADP + AMP (R00185, EC 2.7.1.20). Catalysed by adenosine kinase: LSCM1_02386 (92512481), LSCM1_03711 (92513756), LSCM1_03712 (92513757).
* Adenosine <=> Adenine. Adenosine + H2O <=> Adenine + D-Ribose (R01245, EC 3.2.2.1). Catalysed by purine nucleosidase: LSCM1_04568.
* AMP <=> Adenine. AMP + Diphosphate <=> Adenine + 5-Phospho-alpha-D-ribose 1-diphosphate (R00190, EC 2.4.2.7). Catalysed by adenine phosphoribosyltransferase: LSCM1_04013 (92514050), LSCM1_04014 (92514051), LSCM1_04018 (92514055), LSCM1_04019 (92514056).
* ATP <=> 3',5'-Cyclic AMP. ATP <=> 3',5'-Cyclic AMP + Diphosphate (R00089, EC 4.6.1.1). Catalysed by adenylate cyclase: LSCM1_05467, LSCM1_05501.
* 3',5'-Cyclic AMP <=> AMP. 3',5'-Cyclic AMP + H2O <=> AMP (R00191, EC 3.1.4.17, 3.1.4.53). Catalysed by 3',5'-cyclic-nucleotide phosphodiesterase: LSCM1_06756; cAMP-specific phosphodiesterase 4: LSCM1_04556 (92514571); cAMP-specific phosphodiesterase: LSCM1_06990 (92516896), LSCM1_06991 (92516897).
* dATP <=> dADP. dATP + Pyruvate <=> dADP + Phosphoenolpyruvate (R01138, EC 2.7.1.40). Catalysed by pyruvate kinase: LSCM1_00759, LSCM1_00760, LSCM1_07253.
* dADP <=> dAMP. ATP + dAMP <=> ADP + dADP (R01547, EC 2.7.4.3). Catalysed by adenylate kinase: LSCM1_00137, LSCM1_02071, LSCM1_02072, LSCM1_04726, LSCM1_05456, LSCM1_07487; adenylate kinase: LSCM1_03805.
* dAMP <=> Deoxyadenosine. dAMP + H2O <=> Deoxyadenosine + Orthophosphate (R02088, EC 3.1.3.89). Catalysed by 5'-deoxynucleotidase: LSCM1_01175.
* Deoxyadenosine <=> Deoxyinosine. Deoxyadenosine + H2O <=> Deoxyinosine + Ammonia (R02556, EC 3.5.4.4). Catalysed by adenosine deaminase: LSCM1_00972.
* 1-(5'-Phosphoribosyl)-5-amino-4-imidazolecarboxamide <=> 5-Amino-4-imidazolecarboxyamide. 1-(5'-Phosphoribosyl)-5-amino-4-imidazolecarboxamide + Diphosphate <=> 5-Amino-4-imidazolecarboxyamide + 5-Phospho-alpha-D-ribose 1-diphosphate (R04378, EC 2.4.2.7). Catalysed by adenine phosphoribosyltransferase: LSCM1_04013, LSCM1_04014, LSCM1_04018, LSCM1_04019.
* Inosine <=> Hypoxanthine. Inosine + H2O <=> Hypoxanthine + D-Ribose (R01770, EC 3.2.2.1, 3.2.2.2). Catalysed by purine nucleosidase: LSCM1_04568; inosine/uridine nucleosidase: LSCM1_06800 (92516717).
* IMP <=> Hypoxanthine. IMP + Diphosphate <=> Hypoxanthine + 5-Phospho-alpha-D-ribose 1-diphosphate (R01132, EC 2.4.2.8). Catalysed by hypoxanthine phosphoribosyltransferase: LSCM1_04677.
* IMP <=> GMP. IMP + Ammonia + NADP+ <=> GMP + NADPH + H+ (R01134, EC 1.7.1.7). Catalysed by GMP reductase: LSCM1_05558 (92515523).
* Dimethylallyl diphosphate <=> tRNA containing 6-isopentenyladenosine. Dimethylallyl diphosphate + tRNA adenine <=> Diphosphate + tRNA containing 6-isopentenyladenosine (R01122, EC 2.5.1.75). Catalysed by tRNA dimethylallyltransferase: LSCM1_04384 (92514405).
* 3-Methyl-2-oxobutanoic acid <=> [Dihydrolipoyllysine-residue (2-methylpropanoyl)transferase] S-(2-methylpropanoyl)dihydrolipoyllysine. 3-Methyl-2-oxobutanoic acid + Enzyme N6-(lipoyl)lysine <=> [Dihydrolipoyllysine-residue (2-methylpropanoyl)transferase] S-(2-methylpropanoyl)dihydrolipoyllysine + CO2 (R01701, EC 1.2.4.4). Catalysed by 2-oxoisovalerate dehydrogenase E1 component subunit alpha: LSCM1_04745; 2-oxoisovalerate dehydrogenase E1 component subunit beta: LSCM1_00762.
* 2-Oxobutanoate <=> 2-(alpha-Hydroxypropyl)thiamine diphosphate. 2-Oxobutanoate + Thiamin diphosphate <=> 2-(alpha-Hydroxypropyl)thiamine diphosphate + CO2 (R10996, EC 1.2.4.4). Catalysed by 2-oxoisovalerate dehydrogenase E1 component subunit alpha: LSCM1_04745; 2-oxoisovalerate dehydrogenase E1 component subunit beta: LSCM1_00762.
* 2-(alpha-Hydroxypropyl)thiamine diphosphate <=> Enzyme N6-(S-propyldihydrolipoyl)lysine. 2-(alpha-Hydroxypropyl)thiamine diphosphate + Enzyme N6-(lipoyl)lysine <=> Enzyme N6-(S-propyldihydrolipoyl)lysine + Thiamin diphosphate (R10997, EC 1.2.4.4). Catalysed by 2-oxoisovalerate dehydrogenase E1 component subunit alpha: LSCM1_04745; 2-oxoisovalerate dehydrogenase E1 component subunit beta: LSCM1_00762.
* (S)-3-Methyl-2-oxopentanoic acid <=> [Dihydrolipoyllysine-residue (2-methylpropanoyl)transferase] S-(2-methylbutanoyl)dihydrolipoyllysine. (S)-3-Methyl-2-oxopentanoic acid + Enzyme N6-(lipoyl)lysine <=> [Dihydrolipoyllysine-residue (2-methylpropanoyl)transferase] S-(2-methylbutanoyl)dihydrolipoyllysine + CO2 (R04225, EC 1.2.4.4). Catalysed by 2-oxoisovalerate dehydrogenase E1 component subunit alpha: LSCM1_04745; 2-oxoisovalerate dehydrogenase E1 component subunit beta: LSCM1_00762.
* (S)-2-Methylbutanoyl-CoA <=> [Dihydrolipoyllysine-residue (2-methylpropanoyl)transferase] S-(2-methylbutanoyl)dihydrolipoyllysine. (S)-2-Methylbutanoyl-CoA + Enzyme N6-(dihydrolipoyl)lysine <=> CoA + [Dihydrolipoyllysine-residue (2-methylpropanoyl)transferase] S-(2-methylbutanoyl)dihydrolipoyllysine (R03174, EC 2.3.1.168). Catalysed by 2-oxoisovalerate dehydrogenase E2 component (dihydrolipoyl transacylase): LSCM1_07694.
* D-Fructose <=> D-Fructose 6-phosphate. ATP + D-Fructose <=> ADP + D-Fructose 6-phosphate (R00760, EC 2.7.1.1). Catalysed by hexokinase: LSCM1_04603.
* D-Fructose 1-phosphate <=> Glycerone phosphate. D-Fructose 1-phosphate <=> Glycerone phosphate + D-Glyceraldehyde (R02568, EC 4.1.2.13). Catalysed by fructose-bisphosphate aldolase, class I: LSCM1_00129.
* alpha-D-Glucose <=> beta-D-Glucose (R01602, EC 5.1.3.3). Catalysed by aldose 1-epimerase: LSCM1_00850, LSCM1_00851, LSCM1_06041.
* beta-D-Glucose <=> beta-D-Glucose 6-phosphate. ATP + beta-D-Glucose <=> ADP + beta-D-Glucose 6-phosphate (R01600, EC 2.7.1.1, 2.7.1.2). Catalysed by hexokinase: LSCM1_04603; glucokinase: LSCM1_00240.
* Cytidine <=> Uridine. Cytidine + H2O <=> Uridine + Ammonia (R01878, EC 3.5.4.5). Catalysed by cytidine deaminase: LSCM1_05515 (92515481).
* Uridine <=> Uracil. Uridine + H2O <=> Uracil + D-Ribose (R01080, EC 3.2.2.3). Catalysed by inosine/uridine nucleosidase: LSCM1_06800.
* CMP <=> Cytidine. ATP + Cytidine <=> ADP + CMP (R00513, EC 2.7.1.48). Catalysed by uridine kinase: LSCM1_01560 (92511678).
* CMP <=> Cytidine. UTP + Cytidine <=> UDP + CMP (R00516). Catalysed by uridine kinase: LSCM1_01560.
* CMP <=> Cytidine. GTP + Cytidine <=> GDP + CMP (R00517, EC 2.7.1.48). Catalysed by uridine kinase: LSCM1_01560.
* CMP <=> Cytidine. dATP + Cytidine <=> dADP + CMP (R01548). Catalysed by uridine kinase: LSCM1_01560.
* CMP <=> Cytidine. dGTP + Cytidine <=> dGDP + CMP (R02091). Catalysed by uridine kinase: LSCM1_01560.
* CMP <=> Cytidine. dCTP + Cytidine <=> dCDP + CMP (R02371). Catalysed by uridine kinase: LSCM1_01560.
* CMP <=> Cytidine. dUTP + Cytidine <=> dUDP + CMP (R02372). Catalysed by uridine kinase: LSCM1_01560.
* dUDP <=> dUMP. ATP + dUMP <=> ADP + dUDP (R02098, EC 2.7.4.9). Catalysed by dTMP kinase: LSCM1_07006.
* L-Serine <=> D-Serine (R00589, EC 5.1.1.18). Catalysed by serine racemase: LSCM1_07981 (92517840).
* L-Serine <=> L-Cysteine. L-Serine + Hydrogen sulfide <=> L-Cysteine + H2O (R00891, EC 4.2.1.22). Catalysed by cystathionine beta-synthase: LSCM1_05503.
* L-Serine <=> 5,10-Methylenetetrahydromethanopterin. L-Serine + 5,6,7,8-Tetrahydromethanopterin <=> 5,10-Methylenetetrahydromethanopterin + Glycine + H2O (R09099, EC 2.1.2.1). Catalysed by glycine hydroxymethyltransferase: LSCM1_03268, LSCM1_04930.
* D-Glycerate <=> 2-Hydroxy-3-oxopropanoate. D-Glycerate + NAD+ <=> 2-Hydroxy-3-oxopropanoate + NADH + H+ (R01745, EC 1.1.1.60). Catalysed by 2-hydroxy-3-oxopropionate reductase: LSCM1_03633 (92513680).
* D-Glycerate <=> 2-Hydroxy-3-oxopropanoate. D-Glycerate + NADP+ <=> 2-Hydroxy-3-oxopropanoate + NADPH + H+ (R01747, EC 1.1.1.60). Catalysed by 2-hydroxy-3-oxopropionate reductase: LSCM1_03633.
* Heme <=> Heme O. Heme + H2O + trans,trans-Farnesyl diphosphate <=> Heme O + Diphosphate (R07411, EC 2.5.1.141). Catalysed by heme o synthase: LSCM1_06182 (92516126).
* Heme O <=> Heme A. Heme O + H2O + 2 Acceptor <=> Heme A + 2 Reduced acceptor (R07412, EC 1.17.99.9). Catalysed by heme a synthase: LSCM1_03303 (92513360).
* Hydroxyproline <=> L-1-Pyrroline-3-hydroxy-5-carboxylate. Hydroxyproline + NAD+ <=> L-1-Pyrroline-3-hydroxy-5-carboxylate + NADH + H+ (R03291, EC 1.5.1.2). Catalysed by pyrroline-5-carboxylate reductase: LSCM1_05988.
* Hydroxyproline <=> L-1-Pyrroline-3-hydroxy-5-carboxylate. Hydroxyproline + NADP+ <=> L-1-Pyrroline-3-hydroxy-5-carboxylate + NADPH + H+ (R03293, EC 1.5.1.2). Catalysed by pyrroline-5-carboxylate reductase: LSCM1_05988.
* alpha-D-Ribose 1-phosphate <=> D-Ribose 5-phosphate (R01057, EC 5.4.2.2). Catalysed by phosphoglucomutase: LSCM1_02406, LSCM1_04648.
* UMP <=> Uracil. UMP + Diphosphate <=> Uracil + 5-Phospho-alpha-D-ribose 1-diphosphate (R00966, EC 2.4.2.9). Catalysed by uracil phosphoribosyltransferase: LSCM1_02161 (92512260).
* UMP <=> Uridine. UTP + Uridine <=> UDP + UMP (R00967). Catalysed by uridine kinase: LSCM1_01560.
* UMP <=> Uridine. GTP + Uridine <=> GDP + UMP (R00968, EC 2.7.1.48). Catalysed by uridine kinase: LSCM1_01560.
* UMP <=> Uridine. ITP + Uridine <=> IDP + UMP (R00970). Catalysed by uridine kinase: LSCM1_01560.
* UMP <=> Uridine. dGTP + Uridine <=> dGDP + UMP (R01880). Catalysed by uridine kinase: LSCM1_01560.
* UMP <=> Uridine. dTTP + Uridine <=> dTDP + UMP (R02097). Catalysed by uridine kinase: LSCM1_01560.
* UMP <=> Uridine. dCTP + Uridine <=> dCDP + UMP (R02327). Catalysed by uridine kinase: LSCM1_01560.
* UMP <=> Uridine. dUTP + Uridine <=> dUDP + UMP (R02332). Catalysed by uridine kinase: LSCM1_01560.
* Thiamin diphosphate <=> Thiamin triphosphate. Thiamin diphosphate + ADP <=> Thiamin triphosphate + AMP (R11319, EC 2.7.4.3). Catalysed by adenylate kinase: LSCM1_00137, LSCM1_02071, LSCM1_02072, LSCM1_04726, LSCM1_05456, LSCM1_07487.
* 1-Phosphatidyl-D-myo-inositol <=> Inositol 1-phosphate. 1-Phosphatidyl-D-myo-inositol + H2O <=> Inositol 1-phosphate + 1,2-Diacyl-sn-glycerol (R03332, EC 3.1.4.11). Catalysed by phosphatidylinositol phospholipase C, delta: LSCM1_03917.
* Inositol 1-phosphate <=> myo-Inositol. Inositol 1-phosphate + H2O <=> myo-Inositol + Orthophosphate (R01185, EC 3.1.3.25). Catalysed by myo-inositol-1(or 4)-monophosphatase: LSCM1_05620.
* myo-Inositol + CDP-diacylglycerol <=> 1-Phosphatidyl-D-myo-inositol. CDP-diacylglycerol + myo-Inositol <=> CMP + 1-Phosphatidyl-D-myo-inositol (R01802, EC 2.7.8.11). Catalysed by CDP-diacylglycerol--inositol 3-phosphatidyltransferase: LSCM1_04262 (92514286).
* 1-Phosphatidyl-D-myo-inositol <=> 1-Phosphatidyl-1D-myo-inositol 3-phosphate. ATP + 1-Phosphatidyl-D-myo-inositol <=> ADP + 1-Phosphatidyl-1D-myo-inositol 3-phosphate (R03362, EC 2.7.1.137). Catalysed by phosphatidylinositol 3-kinase: LSCM1_05161 (92515146), LSCM1_06455 (92516395).
* 1-Phosphatidyl-1D-myo-inositol 4-phosphate <=> 1-Phosphatidyl-D-myo-inositol 4,5-bisphosphate. 1-Phosphatidyl-D-myo-inositol 4,5-bisphosphate + H2O <=> 1-Phosphatidyl-1D-myo-inositol 4-phosphate + Orthophosphate (R04404, EC 3.1.3.36). Catalysed by inositol polyphosphate 5-phosphatase INPP5B/F: LSCM1_06960 (92516869).
* (GlcN)1 (Ino(acyl)-P)1 (Man)4 (EtN)1 (P)1 <=> (GlcN)1 (Ino(acyl)-P)1 (Man)4 (EtN)2 (P)2. Phosphatidylethanolamine + G00140 <=> 1,2-Diacyl-sn-glycerol + G00141 (R05923, EC 2.7.-.-). Catalysed by GPI ethanolamine phosphate transferase 3 subunit O: LSCM1_04983.
* 2-Polyprenyl-6-methoxy-1,4-benzoquinone <=> 2-Polyprenyl-3-methyl-6-methoxy-1,4-benzoquinone. 2-Polyprenyl-6-methoxy-1,4-benzoquinone + S-Adenosyl-L-methionine <=> 2-Polyprenyl-3-methyl-6-methoxy-1,4-benzoquinone + S-Adenosyl-L-homocysteine (R08774). Catalysed by 2-methoxy-6-polyprenyl-1,4-benzoquinol methylase: LSCM1_00568.
* L-Homocysteine <=> L-Methionine. S-Methyl-L-methionine + L-Homocysteine <=> 2 L-Methionine (R11063, EC 2.1.1.10). Catalysed by homocysteine S-methyltransferase: LSCM1_00666 (92510820).
* Sucrose <=> D-Glucose + D-Fructose. Sucrose + H2O <=> D-Fructose + D-Glucose (R00801, EC 3.2.1.26). Catalysed by beta-fructofuranosidase: LSCM1_03591 (92513638), LSCM1_06100 (92516044), LSCM1_06101 (92516045).
* D-Glucuronolactone <=> D-Glucarate. D-Glucuronolactone + NAD+ + 2 H2O <=> D-Glucarate + NADH + H+ (R02957, EC 1.2.1.3). Catalysed by aldehyde dehydrogenase (NAD+): LSCM1_05316.
* Indole-3-acetaldehyde <=> Indole-3-acetate. Indole-3-acetaldehyde + NAD+ + H2O <=> Indole-3-acetate + NADH + H+ (R02678, EC 1.2.1.3). Catalysed by aldehyde dehydrogenase (NAD+): LSCM1_05316.
* L-Formylkynurenine <=> Formylanthranilate. L-Formylkynurenine + H2O <=> Formylanthranilate + L-Alanine (R03936, EC 3.7.1.3). Catalysed by kynureninase: LSCM1_04238.
* Anthranilate <=> L-Kynurenine. L-Kynurenine + H2O <=> Anthranilate + L-Alanine (R00987, EC 3.7.1.3). Catalysed by kynureninase: LSCM1_04238.
* Nicotinate D-ribonucleotide <=> Nicotinate. Nicotinate D-ribonucleotide + Diphosphate + ADP + Orthophosphate <=> Nicotinate + 5-Phospho-alpha-D-ribose 1-diphosphate + ATP + H2O + H+ (R01724, EC 6.3.4.21). Catalysed by nicotinate phosphoribosyltransferase: LSCM1_02585 (92512678).
* NAD+ <=> NADP+. ATP + NAD+ <=> ADP + NADP+ (R00104, EC 2.7.1.23). Catalysed by NAD+ kinase: LSCM1_07957 (92517816).
* NAD+ <=> Nicotinamide. NAD+ + Histone N6-acetyl-L-lysine + H2O <=> Nicotinamide + Histone-L-lysine + O-Acetyl-ADP-ribose + H+ (R10633, EC 2.3.1.286). Catalysed by NAD-dependent protein deacetylase SIR2: LSCM1_04027 (92514064); NAD-dependent protein deacetylase/lipoamidase: LSCM1_02233 (92512330).
* NAD+ <=> Nicotinamide. NAD+ + Protein N6-acetyl-L-lysine + H2O <=> Nicotinamide + Protein lysine + O-Acetyl-ADP-ribose + H+ (R10634, EC 2.3.1.286). Catalysed by NAD-dependent protein deacetylase SIR2: LSCM1_04027; NAD-dependent protein deacetylase/lipoamidase: LSCM1_02233.
* dGDP <=> dGTP. dGTP + Pyruvate <=> dGDP + Phosphoenolpyruvate (R01858, EC 2.7.1.40). Catalysed by pyruvate kinase: LSCM1_00759, LSCM1_00760, LSCM1_07253.
* dGDP <=> dGMP. ATP + dGMP <=> ADP + dGDP (R02090, EC 2.7.4.8). Catalysed by guanylate kinase: LSCM1_00234, LSCM1_02599.
* Links Enzyme N6-(lipoyl)lysine + 4-Methyl-2-oxopentanoate and [Dihydrolipoyllysine-residue (2-methylpropanoyl)transferase] S-(3-methylbutanoyl)dihydrolipoyllysine. 4-Methyl-2-oxopentanoate + Enzyme N6-(lipoyl)lysine <=> [Dihydrolipoyllysine-residue (2-methylpropanoyl)transferase] S-(3-methylbutanoyl)dihydrolipoyllysine + CO2 (R01702, EC 1.2.4.4). Catalysed by 2-oxoisovalerate dehydrogenase E1 component subunit alpha: LSCM1_04745; 2-oxoisovalerate dehydrogenase E1 component subunit beta: LSCM1_00762.
* Ascorbate <=> Dehydroascorbate. Ascorbate + Hydrogen peroxide <=> Dehydroascorbate + 2 H2O (R00644, EC 1.11.1.11). Catalysed by L-ascorbate peroxidase: LSCM1_02065 (92512171).
* Ascorbate <=> Monodehydroascorbate. 2 Ascorbate + Hydrogen peroxide <=> 2 Monodehydroascorbate + 2 H2O (R09540, EC 1.11.1.11). Catalysed by L-ascorbate peroxidase: LSCM1_02065.
* Pyridoxamine phosphate <=> Pyridoxamine. ATP + Pyridoxamine <=> ADP + Pyridoxamine phosphate (R02493, EC 2.7.1.35). Catalysed by pyridoxine kinase: LSCM1_03749.
* D-Gluconic acid <=> 6-Phospho-D-gluconate. ATP + D-Gluconic acid <=> ADP + 6-Phospho-D-gluconate (R01737, EC 2.7.1.12). Catalysed by gluconokinase: LSCM1_03129 (92513193).
* O-Phospho-L-serine <=> L-Cysteine. O-Phospho-L-serine + Hydrogen sulfide <=> L-Cysteine + Orthophosphate (R07274, EC 2.5.1.47). Catalysed by cysteine synthase: LSCM1_00384.
* Androstenedione <=> 5alpha-Androstane-3,17-dione. 5alpha-Androstane-3,17-dione + NADP+ <=> Androstenedione + NADPH + H+ (R10242, EC 1.3.1.22). Catalysed by 3-oxo-5-alpha-steroid 4-dehydrogenase 1: LSCM1_05591.
* Estrone <=> Estradiol-17beta. Estradiol-17beta + NAD+ <=> Estrone + NADH + H+ (R02352, EC 1.1.1.62). Catalysed by 17beta-estradiol 17-dehydrogenase / very-long-chain 3-oxoacyl-CoA reductase: LSCM1_02059 (92512165).
* Estriol <=> 16alpha-Hydroxyestrone. Estriol + NAD+ <=> 16alpha-Hydroxyestrone + NADH + H+ (R04681, EC 1.1.1.62). Catalysed by 17beta-estradiol 17-dehydrogenase / very-long-chain 3-oxoacyl-CoA reductase: LSCM1_02059.
* Estriol <=> 16alpha-Hydroxyestrone. Estriol + NADP+ <=> 16alpha-Hydroxyestrone + NADPH + H+ (R04682, EC 1.1.1.62). Catalysed by 17beta-estradiol 17-dehydrogenase / very-long-chain 3-oxoacyl-CoA reductase: LSCM1_02059.
* Estrone <=> Estradiol-17beta. Estradiol-17beta + NADP+ <=> Estrone + NADPH + H+ (R02353, EC 1.1.1.62). Catalysed by 17beta-estradiol 17-dehydrogenase / very-long-chain 3-oxoacyl-CoA reductase: LSCM1_02059.
* Thymidine <=> dTMP. ATP + Thymidine <=> ADP + dTMP (R01567, EC 2.7.1.21). Catalysed by thymidine kinase: LSCM1_04722 (92514729).
* Thymidine <=> dTMP. dTMP + H2O <=> Thymidine + Orthophosphate (R01569, EC 3.1.3.89). Catalysed by 5'-deoxynucleotidase: LSCM1_01175.
* 3-Oxopimeloyl-CoA <=> Glutaryl-CoA. 3-Oxopimeloyl-CoA + CoA <=> Glutaryl-CoA + Acetyl-CoA (R05586, EC 2.3.1.16). Catalysed by acetyl-CoA acyltransferase: LSCM1_01470, LSCM1_01471, LSCM1_06080.
* Biotin <=> Biotinyl-5'-AMP. ATP + Biotin <=> Diphosphate + Biotinyl-5'-AMP (R01074, EC 6.3.4.15). Catalysed by BirA family transcriptional regulator, biotin operon repressor / biotin---[acetyl-CoA-carboxylase] ligase: LSCM1_01403 (92511531).
* Biotinyl-5'-AMP <=> Holo-[carboxylase]. Biotinyl-5'-AMP + Apo-[carboxylase] <=> AMP + Holo-[carboxylase] (R05145, EC 6.3.4.15). Catalysed by BirA family transcriptional regulator, biotin operon repressor / biotin---[acetyl-CoA-carboxylase] ligase: LSCM1_01403.
* HCO3- <=> CO2. HCO3- + H+ <=> CO2 + H2O (R10092, EC 4.2.1.1). Catalysed by carbonic anhydrase: LSCM1_07972 (92517831).
* Tetrahydrobiopterin <=> 4a-Hydroxytetrahydrobiopterin. L-Phenylalanine + Tetrahydrobiopterin + Oxygen <=> L-Tyrosine + 4a-Hydroxytetrahydrobiopterin (R07211, EC 1.14.16.1). Catalysed by phenylalanine-4-hydroxylase: LSCM1_03151.
* 4a-Hydroxytetrahydrobiopterin <=> Dihydrobiopterin. 4a-Hydroxytetrahydrobiopterin <=> Dihydrobiopterin + H2O (R04734, EC 4.2.1.96). Catalysed by 4a-hydroxytetrahydrobiopterin dehydratase: LSCM1_06533 (92516465).
* Very-long-chain acyl-CoA <=> Very-long-chain trans-2,3-dehydroacyl-CoA. Very-long-chain acyl-CoA + NADP+ <=> Very-long-chain trans-2,3-dehydroacyl-CoA + NADPH + H+ (R10828, EC 1.3.1.93). Catalysed by very-long-chain enoyl-CoA reductase: LSCM1_05394 (92515371).
* Sphinganine 1-phosphate <=> Ethanolamine phosphate. Sphinganine 1-phosphate <=> Ethanolamine phosphate + Hexadecanal (R02464, EC 4.1.2.27). Catalysed by sphinganine-1-phosphate aldolase: LSCM1_03853.
* Sphinganine <=> Sphinganine 1-phosphate. Sphinganine 1-phosphate + H2O <=> Sphinganine + Orthophosphate (R06520, EC 3.1.3.4). Catalysed by phospholipid phosphatase: LSCM1_06689.
* Sphingosine <=> Sphingosine 1-phosphate. Sphingosine 1-phosphate + H2O <=> Sphingosine + Orthophosphate (R06521, EC 3.1.3.4). Catalysed by phospholipid phosphatase: LSCM1_06689.
* N-Acylsphingosine <=> Ceramide 1-phosphate. Ceramide 1-phosphate + H2O <=> N-Acylsphingosine + Orthophosphate (R06522, EC 3.1.3.4). Catalysed by phospholipid phosphatase: LSCM1_06689.
* N-Acylsphingosine <=> Sphingomyelin. N-Acylsphingosine + Phosphatidylcholine <=> Sphingomyelin + 1,2-Diacyl-sn-glycerol (R08969, EC 2.7.8.27). Catalysed by sphingomyelin synthase / ceramide phosphoethanolamine synthase / phosphatidylethanolamine phospholipase C: LSCM1_01259 (92511393).
* L-Ribulose 5-phosphate <=> L-Ribulose. ATP + L-Ribulose <=> ADP + L-Ribulose 5-phosphate (R02439, EC 2.7.1.16). Catalysed by L-ribulokinase: LSCM1_00006.
* 5-Oxoproline <=> L-Glutamate. ATP + 5-Oxoproline + 2 H2O <=> ADP + Orthophosphate + L-Glutamate (R00251, EC 3.5.2.9). Catalysed by 5-oxoprolinase (ATP-hydrolysing): LSCM1_06751 (92516671).
